Pathway: Cysteine and methionine metabolism - Candidatus Karelsulcia muelleri ML
KEGG pathway smum00270
Organism: Candidatus Karelsulcia muelleri ML (Prokaryotes > Bacteria > Bacteroidota > Karelsulcia)
Genes are placed on KEGG's reference pathway by orthology. The organism may not use every step.
Only part of this genome's gene assignments is listed here.
Class: Metabolism > Amino acid metabolism

Methionine biosynthesis, aspartate => homoserine => methionine (module M00017, partly present)
1. L-Aspartate => 4-Phospho-L-aspartate. ATP + L-Aspartate <=> ADP + 4-Phospho-L-aspartate (R00480, EC 2.7.2.4). Catalysed by aspartate kinase: lysC (SMML_v1c00230); bifunctional aspartokinase / homoserine dehydrogenase 1: thrA (SMML_v1c00950).
2. 4-Phospho-L-aspartate => L-Aspartate 4-semialdehyde. L-Aspartate 4-semialdehyde + Orthophosphate + NADP+ <=> 4-Phospho-L-aspartate + NADPH + H+ (R02291, EC 1.2.1.11). Catalysed by aspartate-semialdehyde dehydrogenase: asd (SMML_v1c01350).
3. L-Aspartate 4-semialdehyde <=> L-Homoserine. L-Homoserine + NAD+ <=> L-Aspartate 4-semialdehyde + NADH + H+ (R01773, EC 1.1.1.3). Catalysed by bifunctional aspartokinase / homoserine dehydrogenase 1: thrA. Alternatively: L-Homoserine + NADP+ <=> L-Aspartate 4-semialdehyde + NADPH + H+ (R01775, EC 1.1.1.3). Catalysed by bifunctional aspartokinase / homoserine dehydrogenase 1: thrA.
4. L-Homoserine <=> O-Succinyl-L-homoserine. Reaction R01777.
5. O-Succinyl-L-homoserine => L-Cystathionine. Reaction R03260.
6. From the product of step 3: L-Homoserine => O-Phospho-L-homoserine. ATP + L-Homoserine <=> ADP + O-Phospho-L-homoserine (R01771, EC 2.7.1.39). Catalysed by homoserine kinase: thrB (SMML_v1c00940).
7. O-Phospho-L-homoserine => L-Cystathionine. Reaction R13363.
8. L-Cystathionine => L-Homocysteine. Reaction R01286.
9. L-Homocysteine => L-Methionine. Reaction R00946 or R04405.

Further reactions
  2-Oxobutanoate <=> (S)-2-Aminobutanoate. (S)-2-Aminobutanoate + 2-Oxoglutarate <=> 2-Oxobutanoate + L-Glutamate (R10991, EC 2.6.1.42). Catalysed by branched-chain amino acid aminotransferase: ilvE (SMML_v1c00580).
  3-Sulfino-L-alanine => 3-Sulfinylpyruvate. 3-Sulfino-L-alanine + 2-Oxoglutarate <=> 3-Sulfinylpyruvate + L-Glutamate (R02619, EC 2.6.1.1). Catalysed by aspartate aminotransferase: aspC (SMML_v1c01390).
  L-Cysteine <=> Mercaptopyruvate. L-Cysteine + 2-Oxoglutarate <=> Mercaptopyruvate + Glutamate (R00896, EC 2.6.1.1). Catalysed by aspartate aminotransferase: aspC.
  L-Cysteate <=> 3-Sulfopyruvate. L-Cysteate + 2-Oxoglutarate <=> 3-Sulfopyruvate + L-Glutamate (R02433, EC 2.6.1.1). Catalysed by aspartate aminotransferase: aspC.
